Pathway: Metabolic pathways - Listeria monocytogenes L312 (serotype 4b) (part 5 of 6)
KEGG pathway lmol01100
Organism: Listeria monocytogenes L312 (serotype 4b) (Prokaryotes > Bacteria > Bacilli > Listeria)
Projected from a reference pathway through KEGG orthologs, so not all of it need apply to this organism.

## Further reactions
  GTP <=> dGTP. GTP + Formate <=> dGTP + CO2 + H2O (R11633, EC 1.1.98.6). Catalysed by ribonucleoside-triphosphate reductase (formate): nrdD (LMOL312_0285).
  Dihydrofolate <=> Folate. Dihydrofolate + NAD+ <=> Folate + NADH + H+ (R02235, EC 1.5.1.3). Catalysed by dihydrofolate reductase: folA.
  Folate <=> Tetrahydrofolate. Tetrahydrofolate + 2 NAD+ <=> Folate + 2 NADH + 2 H+ (R00937, EC 1.5.1.3). Catalysed by dihydrofolate reductase: folA.
  Folinic acid <=> 5,10-Methenyltetrahydrofolate. ATP + Folinic acid + H+ <=> ADP + Orthophosphate + 5,10-Methenyltetrahydrofolate (R02301, EC 6.3.3.2). Catalysed by 5-formyltetrahydrofolate cyclo-ligase: LMOL312_1332.
  Tetrahydrofolate <=> 10-Formyltetrahydrofolate. L-Methionyl-tRNA + 10-Formyltetrahydrofolate <=> Tetrahydrofolate + N-Formylmethionyl-tRNA (R03940, EC 2.1.2.9). Catalysed by methionyl-tRNA formyltransferase: fmt (LMOL312_1832).
  Tetrahydrofolate <=> 5,10-Methenyltetrahydrofolate. 5'-Phosphoribosylglycinamide + 5,10-Methenyltetrahydrofolate + H2O <=> 5'-Phosphoribosyl-N-formylglycinamide + Tetrahydrofolate (R04326, EC 2.1.2.2). Catalysed by phosphoribosylglycinamide formyltransferase 1: purN.
  Folate <=> Tetrahydrofolate. Tetrahydrofolate + 2 NADP+ <=> Folate + 2 NADPH + 2 H+ (R00940, EC 1.5.1.3). Catalysed by dihydrofolate reductase: folA.
  Dihydrofolate <=> Folate. Dihydrofolate + NADP+ <=> Folate + NADPH + H+ (R02236, EC 1.5.1.3). Catalysed by dihydrofolate reductase: folA.
  L-Methionine <=> Methanethiol. O-Acetyl-L-homoserine + Methanethiol <=> L-Methionine + Acetate (R00651, EC 2.5.1.49). Catalysed by O-acetylhomoserine (thiol)-lyase: cysD (LMOL312_0603).
  P1,P4-Bis(5'-adenosyl)tetraphosphate <=> ADP. P1,P4-Bis(5'-adenosyl)tetraphosphate + H2O <=> 2 ADP (R00125, EC 3.6.1.41). Catalysed by bis(5'-nucleosyl)-tetraphosphatase (symmetrical): LMOL312_1485.
  Adenosine <=> Adenine. Adenosine + Orthophosphate <=> Adenine + alpha-D-Ribose 1-phosphate (R01561, EC 2.4.2.1). Catalysed by purine-nucleoside phosphorylase: punA; purine-nucleoside phosphorylase: deoD.
  AMP <=> Adenine. AMP + Diphosphate <=> Adenine + 5-Phospho-alpha-D-ribose 1-diphosphate (R00190, EC 2.4.2.7). Catalysed by adenine phosphoribosyltransferase: apt (LMOL312_1522).
  dATP <=> dADP. dATP + Pyruvate <=> dADP + Phosphoenolpyruvate (R01138, EC 2.7.1.40). Catalysed by pyruvate kinase: pyk.
  dADP <=> dAMP. ATP + dAMP <=> ADP + dADP (R01547, EC 2.7.4.3). Catalysed by adenylate kinase: adk.
  dAMP <=> Deoxyadenosine. dAMP + H2O <=> Deoxyadenosine + Orthophosphate (R02088, EC 3.1.3.5). Catalysed by 5'-nucleotidase: LMOL312_0135.
  Deoxyadenosine <=> Adenine. Deoxyadenosine + Orthophosphate <=> Adenine + 2-Deoxy-D-ribose 1-phosphate (R02557, EC 2.4.2.1). Catalysed by purine-nucleoside phosphorylase: punA; purine-nucleoside phosphorylase: deoD.
  ATP <=> dATP. ATP + Formate <=> dATP + CO2 + H2O (R11634, EC 1.1.98.6). Catalysed by ribonucleoside-triphosphate reductase (formate): nrdD.
  Methanesulfonic acid <=> Sulfite. Methanesulfonic acid + Reduced FMN + Oxygen <=> FMN + Sulfite + H2O + Formaldehyde (R10206, EC 1.14.14.34, 1.14.14.5). Catalysed by FMN reductase: LMOL312_2306.
  L-Methionine <=> L-Methionine S-oxide. L-Methionine + Thioredoxin disulfide + H2O <=> L-Methionine S-oxide + Thioredoxin (R02025, EC 1.8.4.14). Catalysed by L-methionine (R)-S-oxide reductase: LMOL312_1595.
  Cob(I)yrinate a,c diamide <=> Adenosyl cobyrinate a,c diamide. Cob(I)yrinate a,c diamide + ATP <=> Adenosyl cobyrinate a,c diamide + Triphosphate (R05220, EC 2.5.1.17). Catalysed by cob(I)alamin adenosyltransferase: LMOL312_1196.
  1-(5'-Phosphoribosyl)-5-amino-4-imidazolecarboxamide <=> 5-Amino-4-imidazolecarboxyamide. 1-(5'-Phosphoribosyl)-5-amino-4-imidazolecarboxamide + Diphosphate <=> 5-Amino-4-imidazolecarboxyamide + 5-Phospho-alpha-D-ribose 1-diphosphate (R04378, EC 2.4.2.7). Catalysed by adenine phosphoribosyltransferase: apt.
  Hypoxanthine <=> Adenine. Adenine + H2O <=> Hypoxanthine + Ammonia (R01244, EC 3.5.4.2). Catalysed by adenine deaminase: adeC (LMOL312_1749).
  Hypoxanthine <=> Deoxyinosine. Deoxyinosine + Orthophosphate <=> Hypoxanthine + 2-Deoxy-D-ribose 1-phosphate (R02748, EC 2.4.2.1). Catalysed by purine-nucleoside phosphorylase: punA; purine-nucleoside phosphorylase: deoD.
  IMP <=> Hypoxanthine. IMP + Diphosphate <=> Hypoxanthine + 5-Phospho-alpha-D-ribose 1-diphosphate (R01132, EC 2.4.2.8). Catalysed by bifunctional protein TilS/HprT: LMOL312_0216.
  Dimethylallyl diphosphate <=> tRNA containing 6-isopentenyladenosine. Dimethylallyl diphosphate + tRNA adenine <=> Diphosphate + tRNA containing 6-isopentenyladenosine (R01122, EC 2.5.1.75). Catalysed by tRNA dimethylallyltransferase: miaA (LMOL312_1291).
  3-Methyl-2-oxobutanoic acid <=> [Dihydrolipoyllysine-residue (2-methylpropanoyl)transferase] S-(2-methylpropanoyl)dihydrolipoyllysine. 3-Methyl-2-oxobutanoic acid + Enzyme N6-(lipoyl)lysine <=> [Dihydrolipoyllysine-residue (2-methylpropanoyl)transferase] S-(2-methylpropanoyl)dihydrolipoyllysine + CO2 (R01701, EC 1.2.4.4). Catalysed by 2-oxoisovalerate dehydrogenase E1 component subunit alpha: bfmBAA; 2-oxoisovalerate dehydrogenase E1 component subunit beta: bfmBAB.
  2-Oxobutanoate <=> Propanoyl-CoA. 2-Oxobutanoate + CoA <=> Propanoyl-CoA + Formate (R06987, EC 2.3.1.54). Catalysed by formate C-acetyltransferase: pflB, LMOL312_1927.
  2-Oxobutanoate <=> 2-(alpha-Hydroxypropyl)thiamine diphosphate. 2-Oxobutanoate + Thiamin diphosphate <=> 2-(alpha-Hydroxypropyl)thiamine diphosphate + CO2 (R10996, EC 1.2.4.4). Catalysed by 2-oxoisovalerate dehydrogenase E1 component subunit alpha: bfmBAA; 2-oxoisovalerate dehydrogenase E1 component subunit beta: bfmBAB.
  2-(alpha-Hydroxypropyl)thiamine diphosphate <=> Enzyme N6-(S-propyldihydrolipoyl)lysine. 2-(alpha-Hydroxypropyl)thiamine diphosphate + Enzyme N6-(lipoyl)lysine <=> Enzyme N6-(S-propyldihydrolipoyl)lysine + Thiamin diphosphate (R10997, EC 1.2.4.4). Catalysed by 2-oxoisovalerate dehydrogenase E1 component subunit alpha: bfmBAA; 2-oxoisovalerate dehydrogenase E1 component subunit beta: bfmBAB.
  (S)-3-Methyl-2-oxopentanoic acid <=> [Dihydrolipoyllysine-residue (2-methylpropanoyl)transferase] S-(2-methylbutanoyl)dihydrolipoyllysine. (S)-3-Methyl-2-oxopentanoic acid + Enzyme N6-(lipoyl)lysine <=> [Dihydrolipoyllysine-residue (2-methylpropanoyl)transferase] S-(2-methylbutanoyl)dihydrolipoyllysine + CO2 (R04225, EC 1.2.4.4). Catalysed by 2-oxoisovalerate dehydrogenase E1 component subunit alpha: bfmBAA; 2-oxoisovalerate dehydrogenase E1 component subunit beta: bfmBAB.
  (S)-2-Methylbutanoyl-CoA <=> [Dihydrolipoyllysine-residue (2-methylpropanoyl)transferase] S-(2-methylbutanoyl)dihydrolipoyllysine. (S)-2-Methylbutanoyl-CoA + Enzyme N6-(dihydrolipoyl)lysine <=> CoA + [Dihydrolipoyllysine-residue (2-methylpropanoyl)transferase] S-(2-methylbutanoyl)dihydrolipoyllysine (R03174, EC 2.3.1.168). Catalysed by 2-oxoisovalerate dehydrogenase E2 component (dihydrolipoyl transacylase): bfmBB.
  D-Fructose <=> D-Fructose 6-phosphate. ATP + D-Fructose <=> ADP + D-Fructose 6-phosphate (R00760, EC 2.7.1.4). Catalysed by fructokinase: scrK (LMOL312_0812).
  D-Fructose 1-phosphate <=> Glycerone phosphate. D-Fructose 1-phosphate <=> Glycerone phosphate + D-Glyceraldehyde (R02568, EC 4.1.2.13). Catalysed by fructose-bisphosphate aldolase, class II: LMOL312_0358, LMOL312_2150, LMOL312_2151.
  D-Fructose 1-phosphate <=> D-Fructose 1,6-bisphosphate. ATP + D-Fructose 1-phosphate <=> ADP + D-Fructose 1,6-bisphosphate (R13203, EC 2.7.1.56). Catalysed by 1-phosphofructokinase: LMOL312_2109, fruB (LMOL312_2291).
  D-Mannose <=> D-Mannose 6-phosphate. Protein N(pi)-phospho-L-histidine + D-Mannose <=> Protein histidine + D-Mannose 6-phosphate (R02630, EC 2.7.1.191). Catalysed by mannose PTS system EIIA component: LMOL312_0024, LMOL312_0783, LMOL312_2000; mannose PTS system EIIAB component: manL (LMOL312_0100); mannose PTS system EIIC component: LMOL312_0026, manM (LMOL312_0101), LMOL312_0781; mannose PTS system EIID component: LMOL312_0027, manN (LMOL312_0102), LMOL312_0780.
  D-Fructose <=> D-Fructose 1-phosphate. Protein N(pi)-phospho-L-histidine + D-Fructose <=> Protein histidine + D-Fructose 1-phosphate (R03232, EC 2.7.1.202). Catalysed by fructose PTS system EIIA component: LMOL312_0356, LMOL312_0409, LMOL312_0434, LMOL312_2154; fructose PTS system EIIB component: LMOL312_0410, LMOL312_0435, LMOL312_2153; fructose PTS system EIIBC or EIIC component: LMOL312_0357, LMOL312_0411, LMOL312_0436, LMOL312_2152, fruA (LMOL312_2290), LMOL312_2700.
  alpha-D-Glucose <=> beta-D-Glucose (R01602, EC 5.1.3.3). Catalysed by aldose 1-epimerase: mro.
  beta-D-Glucose <=> beta-D-Glucose 6-phosphate. ATP + beta-D-Glucose <=> ADP + beta-D-Glucose 6-phosphate (R01600, EC 2.7.1.2). Catalysed by glucokinase: glcK.
  alpha-D-Glucose <=> Dextrin. Dextrin + H2O <=> D-Glucose + Dextrin (R01791, EC 3.2.1.10). Catalysed by oligo-1,6-glucosidase: malL-1 (LMOL312_0182), malL-2 (LMOL312_0255).
  alpha-D-Glucose 6-phosphate <=> alpha-D-Glucose. Protein N(pi)-phospho-L-histidine + D-Glucose <=> Protein histidine + alpha-D-Glucose 6-phosphate (R02738, EC 2.7.1.199). Catalysed by sugar PTS system EIIA component: LMOL312_1018.
  CMP <=> Cytidine. CMP + H2O <=> Cytidine + Orthophosphate (R00511, EC 3.1.3.5). Catalysed by 5'-nucleotidase: LMOL312_0135.
  Cytidine <=> Uridine. Cytidine + H2O <=> Uridine + Ammonia (R01878, EC 3.5.4.5). Catalysed by cytidine deaminase: cdd (LMOL312_1461).
  Uracil <=> Pseudouridine 5'-phosphate. Uracil + D-Ribose 5-phosphate <=> Pseudouridine 5'-phosphate + H2O (R01055, EC 4.2.1.70). Catalysed by pseudouridylate synthase: LMOL312_2295.
  Cytidine <=> Cytosine. Cytidine + Orthophosphate <=> Cytosine + alpha-D-Ribose 1-phosphate (R02296, EC 2.4.2.2). Catalysed by pyrimidine-nucleoside phosphorylase: pyn.
  CMP <=> Cytidine. ATP + Cytidine <=> ADP + CMP (R00513, EC 2.7.1.48). Catalysed by uridine kinase: udk (LMOL312_1495).
  CMP <=> Cytidine. UTP + Cytidine <=> UDP + CMP (R00516). Catalysed by uridine kinase: udk.
  CMP <=> Cytidine. GTP + Cytidine <=> GDP + CMP (R00517, EC 2.7.1.48). Catalysed by uridine kinase: udk.
  CMP <=> Cytidine. dATP + Cytidine <=> dADP + CMP (R01548). Catalysed by uridine kinase: udk.
  CMP <=> Cytidine. dGTP + Cytidine <=> dGDP + CMP (R02091). Catalysed by uridine kinase: udk.
  CMP <=> Cytidine. dCTP + Cytidine <=> dCDP + CMP (R02371). Catalysed by uridine kinase: udk.
  CMP <=> Cytidine. dUTP + Cytidine <=> dUDP + CMP (R02372). Catalysed by uridine kinase: udk.
  CDP <=> CMP. ATP + CMP <=> ADP + CDP (R00512, EC 2.7.4.25). Catalysed by CMP/dCMP kinase: cmk (LMOL312_1949).
  dUDP <=> dUMP. ATP + dUMP <=> ADP + dUDP (R02098, EC 2.7.4.9). Catalysed by dTMP kinase: tmk.
  dUMP <=> dCMP. dCMP + H2O <=> dUMP + Ammonia (R01663, EC 3.5.4.12). Catalysed by dCMP deaminase: comEB (LMOL312_1481).
  dUTP <=> UTP. UTP + Formate <=> dUTP + CO2 + H2O (R11635, EC 1.1.98.6). Catalysed by ribonucleoside-triphosphate reductase (formate): nrdD.
  CTP <=> dCTP. CTP + Formate <=> dCTP + CO2 + H2O (R11636, EC 1.1.98.6). Catalysed by ribonucleoside-triphosphate reductase (formate): nrdD.
  D-Lysine <=> 6-Amino-2-oxohexanoate. D-Lysine + 2-Oxo acid <=> 6-Amino-2-oxohexanoate + D-Amino acid (R02851, EC 2.6.1.21). Catalysed by D-alanine transaminase: dat.
  L-Serine <=> Dehydroalanine. L-Serine <=> Dehydroalanine + H2O (R00590, EC 4.3.1.17). Catalysed by L-serine dehydratase: sdhA, sdhB.
  L-Serine <=> 5,10-Methylenetetrahydromethanopterin. L-Serine + 5,6,7,8-Tetrahydromethanopterin <=> 5,10-Methylenetetrahydromethanopterin + Glycine + H2O (R09099, EC 2.1.2.1). Catalysed by glycine hydroxymethyltransferase: glyA.
  Chitin <=> N-Acetyl-D-glucosamine. Chitin + H2O <=> N-Acetyl-D-glucosamine + Chitin (R01206, EC 3.2.1.14). Catalysed by chitinase: chiA (LMOL312_0110), LMOL312_1893.
  Chitin <=> Chitobiose. Chitin + H2O <=> Chitobiose + Chitin (R02334, EC 3.2.1.14). Catalysed by chitinase: chiA, LMOL312_1893.
  Uroporphyrinogen I <=> Coproporphyrinogen I. Uroporphyrinogen I <=> Coproporphyrinogen I + 4 CO2 (R04972, EC 4.1.1.37). Catalysed by uroporphyrinogen decarboxylase: hemE.
  Heme <=> Heme O. Heme + H2O + trans,trans-Farnesyl diphosphate <=> Heme O + Diphosphate (R07411, EC 2.5.1.141). Catalysed by heme o synthase: ctaB (LMOL312_2070).
  Heme O <=> Heme A. Heme O + H2O + 2 Acceptor <=> Heme A + 2 Reduced acceptor (R07412, EC 1.17.99.9). Catalysed by heme a synthase: ctaA (LMOL312_2071).
  Hydroxyproline <=> L-1-Pyrroline-3-hydroxy-5-carboxylate. Hydroxyproline + NAD+ <=> L-1-Pyrroline-3-hydroxy-5-carboxylate + NADH + H+ (R03291, EC 1.5.1.2). Catalysed by pyrroline-5-carboxylate reductase: proC, proG.
  Hydroxyproline <=> L-1-Pyrroline-3-hydroxy-5-carboxylate. Hydroxyproline + NADP+ <=> L-1-Pyrroline-3-hydroxy-5-carboxylate + NADPH + H+ (R03293, EC 1.5.1.2). Catalysed by pyrroline-5-carboxylate reductase: proC, proG.
  alpha-D-Ribose 1-phosphate <=> D-Ribose 5-phosphate (R01057, EC 5.4.2.2, 5.4.2.7). Catalysed by phosphoglucomutase: LMOL312_2435; phosphopentomutase: deoB (LMOL312_1964).
  UMP <=> Uridine. UMP + H2O <=> Uridine + Orthophosphate (R00963, EC 3.1.3.5). Catalysed by 5'-nucleotidase: LMOL312_0135.
  UMP <=> Uracil. UMP + Diphosphate <=> Uracil + 5-Phospho-alpha-D-ribose 1-diphosphate (R00966, EC 2.4.2.9). Catalysed by uracil phosphoribosyltransferase: upp (LMOL312_2498); pyrimidine operon attenuation protein / uracil phosphoribosyltransferase: pyrR (LMOL312_1849).
  UMP <=> Uridine. UTP + Uridine <=> UDP + UMP (R00967). Catalysed by uridine kinase: udk.
  UMP <=> Uridine. GTP + Uridine <=> GDP + UMP (R00968, EC 2.7.1.48). Catalysed by uridine kinase: udk.
  UMP <=> Uridine. ITP + Uridine <=> IDP + UMP (R00970). Catalysed by uridine kinase: udk.
  UMP <=> Uridine. dGTP + Uridine <=> dGDP + UMP (R01880). Catalysed by uridine kinase: udk.
  UMP <=> Uridine. dTTP + Uridine <=> dTDP + UMP (R02097). Catalysed by uridine kinase: udk.
  UMP <=> Uridine. dCTP + Uridine <=> dCDP + UMP (R02327). Catalysed by uridine kinase: udk.
  UMP <=> Uridine. dUTP + Uridine <=> dUDP + UMP (R02332). Catalysed by uridine kinase: udk.
  Thiamin diphosphate <=> Thiamin monophosphate. Thiamin diphosphate + H2O <=> Thiamin monophosphate + Orthophosphate (R00615, EC 3.6.1.-). Catalysed by ribosome biogenesis GTPase / thiamine phosphate phosphatase: LMOL312_1328, LMOL312_1828.
  Thiamin diphosphate <=> Thiamin triphosphate. Thiamin diphosphate + ADP <=> Thiamin triphosphate + AMP (R11319, EC 2.7.4.3). Catalysed by adenylate kinase: adk.
  1-Phosphatidyl-D-myo-inositol <=> Inositol 1-phosphate. 1-Phosphatidyl-D-myo-inositol + H2O <=> Inositol 1-phosphate + 1,2-Diacyl-sn-glycerol (R03332, EC 3.1.4.3, 4.6.1.13). Catalysed by phospholipase C: plcB (LMOL312_0203); 1-phosphatidylinositol phosphodiesterase: plcA (LMOL312_0199).
  Inositol 1-phosphate <=> myo-Inositol. Inositol 1-phosphate + H2O <=> myo-Inositol + Orthophosphate (R01185, EC 3.1.3.25). Catalysed by myo-inositol-1(or 4)-monophosphatase: LMOL312_1063.
  3D-3,5/4-Trihydroxycyclohexane-1,2-dione <=> 5-Deoxy-D-glucuronate. 3D-3,5/4-Trihydroxycyclohexane-1,2-dione + H2O <=> 5-Deoxy-D-glucuronate (R08603, EC 3.7.1.22). Catalysed by 3D-(3,5/4)-trihydroxycyclohexane-1,2-dione acylhydrolase (decyclizing): iolD (LMOL312_0387).
  5-Deoxy-D-glucuronate <=> 2-Deoxy-5-keto-D-gluconic acid (R08503, EC 5.3.1.30). Catalysed by 5-deoxy-glucuronate isomerase: iolB (LMOL312_0385).
  Links Menaquinol and Menaquinone. 2 Menaquinol + Oxygen + n H+ <=> 2 Menaquinone + 2 H2O + n H+ (R09492, EC 7.1.1.5). Catalysed by cytochrome aa3-600 menaquinol oxidase subunit II: qoxA (LMOL312_0016); cytochrome aa3-600 menaquinol oxidase subunit I: qoxB (LMOL312_0017); cytochrome aa3-600 menaquinol oxidase subunit III: qoxC (LMOL312_0018); cytochrome aa3-600 menaquinol oxidase subunit IV: qoxD (LMOL312_0019).
  Menaquinone <=> Menaquinol. Menaquinone + H+ + NADH <=> Menaquinol + NAD+ (R02964, EC 1.6.5.2). Catalysed by NAD(P)H dehydrogenase (quinone): LMOL312_1797; NAD(P)H dehydrogenase (quinone): LMOL312_0452.
  2-Polyprenyl-6-methoxy-1,4-benzoquinone <=> 2-Polyprenyl-3-methyl-6-methoxy-1,4-benzoquinone. 2-Polyprenyl-6-methoxy-1,4-benzoquinone + S-Adenosyl-L-methionine <=> 2-Polyprenyl-3-methyl-6-methoxy-1,4-benzoquinone + S-Adenosyl-L-homocysteine (R08774). Catalysed by demethylmenaquinone methyltransferase / 2-methoxy-6-polyprenyl-1,4-benzoquinol methylase: menH.
  Links Ubiquinol and Ubiquinone. 2 Ubiquinol + Oxygen + 4 H+ <=> 2 Ubiquinone + 2 H2O + 4 H+ (R11325, EC 7.1.1.7). Catalysed by cytochrome bd ubiquinol oxidase subunit I: cydA (LMOL312_2685); cytochrome bd ubiquinol oxidase subunit II: cydB (LMOL312_2684).
  meso-2,6-Diaminoheptanedioate <=> UDP-N-acetylmuramoyl-L-alanyl-gamma-D-glutamyl-meso-2,6-diaminopimelate. ATP + UDP-N-acetylmuramoyl-L-alanyl-D-glutamate + meso-2,6-Diaminoheptanedioate <=> ADP + Orthophosphate + UDP-N-acetylmuramoyl-L-alanyl-gamma-D-glutamyl-meso-2,6-diaminopimelate (R02788, EC 6.3.2.13). Catalysed by UDP-N-acetylmuramoyl-L-alanyl-D-glutamate--2,6-diaminopimelate ligase: murE (LMOL312_2051).
  UDP-N-acetylmuramoyl-L-alanyl-gamma-D-glutamyl-meso-2,6-diaminopimelate <=> UDP-N-acetylmuramoyl-L-alanyl-D-glutamyl-6-carboxy-L-lysyl-D-alanyl-D-alanine. ATP + UDP-N-acetylmuramoyl-L-alanyl-gamma-D-glutamyl-meso-2,6-diaminopimelate + D-Alanyl-D-alanine <=> ADP + Orthophosphate + UDP-N-acetylmuramoyl-L-alanyl-D-glutamyl-6-carboxy-L-lysyl-D-alanyl-D-alanine (R04617, EC 6.3.2.10). Catalysed by UDP-N-acetylmuramoyl-tripeptide--D-alanyl-D-alanine ligase: murF (LMOL312_0856).
  UDP-N-acetylmuramoyl-L-alanyl-D-glutamyl-6-carboxy-L-lysyl-D-alanyl-D-alanine <=> Undecaprenyl-diphospho-N-acetylmuramoyl-L-alanyl-D-glutamyl-meso-2,6-diaminopimeloyl-D-alanyl-D-alanine. UDP-N-acetylmuramoyl-L-alanyl-D-glutamyl-6-carboxy-L-lysyl-D-alanyl-D-alanine + di-trans,poly-cis-Undecaprenyl phosphate <=> UMP + Undecaprenyl-diphospho-N-acetylmuramoyl-L-alanyl-D-glutamyl-meso-2,6-diaminopimeloyl-D-alanyl-D-alanine (R05630, EC 2.7.8.13). Catalysed by phospho-N-acetylmuramoyl-pentapeptide-transferase: mraY (LMOL312_2050).
  Undecaprenyl-diphospho-N-acetylmuramoyl-L-alanyl-D-glutamyl-meso-2,6-diaminopimeloyl-D-alanyl-D-alanine <=> Undecaprenyl-diphospho-N-acetylmuramoyl-(N-acetylglucosamine)-L-alanyl-D-glutamyl-meso-2,6-diaminopimeloyl-D-alanyl-D-alanine. Undecaprenyl-diphospho-N-acetylmuramoyl-L-alanyl-D-glutamyl-meso-2,6-diaminopimeloyl-D-alanyl-D-alanine + UDP-N-acetyl-alpha-D-glucosamine <=> Undecaprenyl-diphospho-N-acetylmuramoyl-(N-acetylglucosamine)-L-alanyl-D-glutamyl-meso-2,6-diaminopimeloyl-D-alanyl-D-alanine + UDP (R05032, EC 2.4.1.227). Catalysed by UDP-N-acetylglucosamine--N-acetylmuramyl-(pentapeptide) pyrophosphoryl-undecaprenol N-acetylglucosamine transferase: murG (LMOL312_2048).
  Sucrose <=> D-Glucose + D-Fructose. Sucrose + H2O <=> D-Fructose + D-Glucose (R00801, EC 3.2.1.10, 3.2.1.20). Catalysed by oligo-1,6-glucosidase: malL-1, malL-2; alpha-glucosidase: LMOL312_0181.
  Sucrose <=> D-Glucose 1-phosphate. Sucrose + Orthophosphate <=> D-Fructose + D-Glucose 1-phosphate (R00803, EC 2.4.1.7). Catalysed by sucrose phosphorylase: gtfA (LMOL312_0256).
  alpha,alpha'-Trehalose 6-phosphate <=> D-Glucose. H2O + alpha,alpha'-Trehalose 6-phosphate <=> D-Glucose + D-Glucose 6-phosphate (R00837, EC 3.2.1.122, 3.2.1.93). Catalysed by trehalose-6-phosphate hydrolase: treC-1 (LMOL312_0862), treC-2 (LMOL312_1251); maltose-6'-phosphate glucosidase: LMOL312_2315.
  Cellobiose <=> D-Glucose. Cellobiose + H2O <=> 2 D-Glucose (R00306, EC 3.2.1.21). Catalysed by beta-glucosidase: bglX-1, bglX-2; beta-glucosidase: LMOL312_0372.
  Cellodextrin <=> Cellobiose. Cellodextrin + (n-2) H2O <=> (n-2) D-Glucose + Cellobiose (R02887, EC 3.2.1.21). Catalysed by beta-glucosidase: bglX-1, bglX-2; beta-glucosidase: LMOL312_0372.
  beta-D-Glucoside <=> D-Glucose. beta-D-Glucoside + H2O <=> D-Glucose + ROH (R03527, EC 3.2.1.21). Catalysed by beta-glucosidase: bglX-1, bglX-2; beta-glucosidase: LMOL312_0372.
  L-Xylulose <=> L-Xylulose 1-phosphate. ATP + L-Xylulose <=> ADP + L-Xylulose 1-phosphate (R01902, EC 2.7.1.5). Catalysed by rhamnulokinase: rhaB (LMOL312_2813).
  L-Xylulose 1-phosphate <=> Glycolaldehyde. L-Xylulose 1-phosphate <=> Glycerone phosphate + Glycolaldehyde (R01785, EC 4.1.2.19). Catalysed by rhamnulose-1-phosphate aldolase: rhaD (LMOL312_2811).
  O-Succinyl-L-homoserine <=> 2-Oxobutanoate. O-Succinyl-L-homoserine + H2O <=> 2-Oxobutanoate + Succinate + Ammonia (R00999, EC 2.5.1.48). Catalysed by cystathionine gamma-synthase: metC-2.
  O-Succinyl-L-homoserine <=> L-Homocysteine. O-Succinyl-L-homoserine + Hydrogen sulfide <=> L-Homocysteine + Succinate (R01288, EC 2.5.1.48). Catalysed by cystathionine gamma-synthase: metC-2.
  (Indol-3-yl)acetamide <=> Indole-3-acetate. (Indol-3-yl)acetamide + H2O <=> Indole-3-acetate + Ammonia (R03096, EC 3.5.1.4). Catalysed by amidase: LMOL312_0849, LMOL312_2563.
  3-Hydroxyanthranilate <=> Cinnavalininate. 2 3-Hydroxyanthranilate + 4 Oxygen <=> Cinnavalininate + 2 Superoxide + 2 Hydrogen peroxide + 2 H+ (R02670, EC 1.11.1.6). Catalysed by catalase: kat (LMOL312_2753).
  Nicotinate D-ribonucleotide <=> Nicotinate. Nicotinate D-ribonucleotide + Diphosphate + ADP + Orthophosphate <=> Nicotinate + 5-Phospho-alpha-D-ribose 1-diphosphate + ATP + H2O + H+ (R01724, EC 6.3.4.21). Catalysed by nicotinate phosphoribosyltransferase: pncB (LMOL312_1086).
  Nicotinate <=> Nicotinamide. Nicotinamide + H2O <=> Nicotinate + Ammonia (R01268, EC 3.5.1.19). Catalysed by nicotinamidase/pyrazinamidase: pncA (LMOL312_2530).
  Nicotinate D-ribonucleotide <=> Nicotinate D-ribonucleoside. Nicotinate D-ribonucleotide + H2O <=> Nicotinate D-ribonucleoside + Orthophosphate (R03346, EC 3.1.3.5). Catalysed by 5'-nucleotidase: LMOL312_0135.
  Nicotinate D-ribonucleoside <=> Nicotinate. Nicotinate D-ribonucleoside + Orthophosphate <=> Nicotinate + alpha-D-Ribose 1-phosphate + H+ (R02295, EC 2.4.2.1). Catalysed by purine-nucleoside phosphorylase: punA; purine-nucleoside phosphorylase: deoD.
  NAD+ <=> NADP+. ATP + NAD+ <=> ADP + NADP+ (R00104, EC 2.7.1.23). Catalysed by NAD+ kinase: ppnK (LMOL312_0968), LMOL312_1586.
  NAD+ <=> Nicotinamide. NAD+ + Histone N6-acetyl-L-lysine + H2O <=> Nicotinamide + Histone-L-lysine + O-Acetyl-ADP-ribose + H+ (R10633, EC 2.3.1.286). Catalysed by NAD-dependent protein deacetylase/lipoamidase: LMOL312_2706.
  NAD+ <=> Nicotinamide. NAD+ + Protein N6-acetyl-L-lysine + H2O <=> Nicotinamide + Protein lysine + O-Acetyl-ADP-ribose + H+ (R10634, EC 2.3.1.286). Catalysed by NAD-dependent protein deacetylase/lipoamidase: LMOL312_2706.
  dGDP <=> dGTP. dGTP + Pyruvate <=> dGDP + Phosphoenolpyruvate (R01858, EC 2.7.1.40). Catalysed by pyruvate kinase: pyk.
  dGDP <=> dGMP. ATP + dGMP <=> ADP + dGDP (R02090, EC 2.7.4.8). Catalysed by guanylate kinase: gmk.
  dCDP <=> dCMP. ATP + dCMP <=> ADP + dCDP (R01665, EC 2.7.4.25). Catalysed by CMP/dCMP kinase: cmk.
  Links Enzyme N6-(lipoyl)lysine + 4-Methyl-2-oxopentanoate and [Dihydrolipoyllysine-residue (2-methylpropanoyl)transferase] S-(3-methylbutanoyl)dihydrolipoyllysine. 4-Methyl-2-oxopentanoate + Enzyme N6-(lipoyl)lysine <=> [Dihydrolipoyllysine-residue (2-methylpropanoyl)transferase] S-(3-methylbutanoyl)dihydrolipoyllysine + CO2 (R01702, EC 1.2.4.4). Catalysed by 2-oxoisovalerate dehydrogenase E1 component subunit alpha: bfmBAA; 2-oxoisovalerate dehydrogenase E1 component subunit beta: bfmBAB.
  L-Alanine <=> Pyruvate. L-Alanine + NAD+ + H2O <=> Pyruvate + Ammonia + NADH + H+ (R00396, EC 1.4.1.1). Catalysed by alanine dehydrogenase: ald (LMOL312_1579).
  L-Alanine <=> D-Alanine (R00401, EC 5.1.1.1). Catalysed by alanine racemase: alr (LMOL312_0886).
  2,3-Dihydroxytoluene <=> 2-Hydroxy-6-keto-2,4-heptadienoate. 2,3-Dihydroxytoluene + Oxygen <=> 2-Hydroxy-6-keto-2,4-heptadienoate (R04089, EC 1.13.11.2). Catalysed by catechol 2,3-dioxygenase: LMOL312_0651.
  Formate <=> CO2. Formate + NAD+ <=> H+ + CO2 + NADH (R00519, EC 1.17.1.9). Catalysed by formate dehydrogenase major subunit: fdhF (LMOL312_2545).
  L-Citrulline <=> L-Arginine. L-Arginine + H2O <=> L-Citrulline + Ammonia (R00552, EC 3.5.3.6). Catalysed by arginine deiminase: arcA (LMOL312_0051).
  4-Guanidinobutanamide <=> 4-Guanidinobutanoate. 4-Guanidinobutanamide + H2O <=> 4-Guanidinobutanoate + Ammonia (R03180, EC 3.5.1.4). Catalysed by amidase: LMOL312_0849, LMOL312_2563.
  D-Arginine <=> 5-Guanidino-2-oxopentanoate. D-Arginine + 2-Oxo acid <=> 5-Guanidino-2-oxopentanoate + D-Amino acid (R02924, EC 2.6.1.21). Catalysed by D-alanine transaminase: dat.
  Indole <=> L-Tryptophan. L-Serine + Indole <=> L-Tryptophan + H2O (R00674, EC 4.2.1.20). Catalysed by tryptophan synthase alpha chain: trpA; tryptophan synthase beta chain: trpB.
  Pyridoxamine phosphate <=> Pyridoxamine. ATP + Pyridoxamine <=> ADP + Pyridoxamine phosphate (R02493, EC 2.7.1.35). Catalysed by pyridoxine kinase: thiD-2.
  D-Gluconic acid <=> 6-Phospho-D-gluconate. ATP + D-Gluconic acid <=> ADP + 6-Phospho-D-gluconate (R01737, EC 2.7.1.12). Catalysed by gluconokinase: gntK (LMOL312_2679).
  O-Phospho-L-serine <=> L-Cysteine. O-Phospho-L-serine + Hydrogen sulfide <=> L-Cysteine + Orthophosphate (R07274, EC 2.5.1.47). Catalysed by cysteine synthase: cysK.
  Thiamine <=> 5-(2-Hydroxyethyl)-4-methylthiazole + 4-Amino-5-hydroxymethyl-2-methylpyrimidine. Thiamine + H2O <=> 4-Amino-5-hydroxymethyl-2-methylpyrimidine + 5-(2-Hydroxyethyl)-4-methylthiazole + H+ (R02133, EC 3.5.99.2). Catalysed by thiaminase (transcriptional activator TenA): LMOL312_0313.
  4-Amino-5-aminomethyl-2-methylpyrimidine <=> 4-Amino-5-hydroxymethyl-2-methylpyrimidine. 4-Amino-5-aminomethyl-2-methylpyrimidine + H2O <=> 4-Amino-5-hydroxymethyl-2-methylpyrimidine + Ammonia (R09993, EC 3.5.99.2). Catalysed by thiaminase (transcriptional activator TenA): LMOL312_0313.
  Thymine <=> Thymidine. Thymidine + Orthophosphate <=> Thymine + 2-Deoxy-D-ribose 1-phosphate (R01570, EC 2.4.2.2). Catalysed by pyrimidine-nucleoside phosphorylase: pyn.
  Thymidine <=> dTMP. ATP + Thymidine <=> ADP + dTMP (R01567, EC 2.7.1.21). Catalysed by thymidine kinase: tdk (LMOL312_2504).
  Thymidine <=> dTMP. dTMP + H2O <=> Thymidine + Orthophosphate (R01569, EC 3.1.3.5). Catalysed by 5'-nucleotidase: LMOL312_0135.
  Biotin <=> Biotinyl-5'-AMP. ATP + Biotin <=> Diphosphate + Biotinyl-5'-AMP (R01074, EC 6.3.4.15). Catalysed by BirA family transcriptional regulator, biotin operon repressor / biotin---[acetyl-CoA-carboxylase] ligase: birA (LMOL312_1914).
  Biotinyl-5'-AMP <=> Holo-[carboxylase]. Biotinyl-5'-AMP + Apo-[carboxylase] <=> AMP + Holo-[carboxylase] (R05145, EC 6.3.4.15). Catalysed by BirA family transcriptional regulator, biotin operon repressor / biotin---[acetyl-CoA-carboxylase] ligase: birA.
  HCO3- <=> CO2. HCO3- + H+ <=> CO2 + H2O (R10092, EC 4.2.1.1). Catalysed by carbonic anhydrase: cah (LMOL312_0810).
  Starch <=> Dextrin. Starch <=> Dextrin + Maltose (R02112, EC 3.2.1.133). Catalysed by cyclomaltodextrinase / maltogenic alpha-amylase / neopullulanase: LMOL312_2143.
  Cyclomaltodextrin <=> Maltodextrin. Cyclomaltodextrin + H2O <=> Maltodextrin (R03122, EC 3.2.1.54). Catalysed by cyclomaltodextrinase / maltogenic alpha-amylase / neopullulanase: LMOL312_2143.
  Maltodextrin <=> Maltose. Maltodextrin + H2O <=> Maltose (R11262, EC 3.2.1.133). Catalysed by cyclomaltodextrinase / maltogenic alpha-amylase / neopullulanase: LMOL312_2143.
  Maltose <=> D-Glucose. Maltose + H2O <=> 2 D-Glucose (R00028, EC 3.2.1.20). Catalysed by alpha-glucosidase: LMOL312_0181.
  Maltose <=> D-Glucose. Maltose + Orthophosphate <=> D-Glucose + beta-D-Glucose 1-phosphate (R01555, EC 2.4.1.8). Catalysed by maltose phosphorylase: LMOL312_2138.
  Tetrahydrobiopterin <=> 7,8-Dihydrobiopterin. Tetrahydrobiopterin + NADP+ <=> 7,8-Dihydrobiopterin + NADPH + H+ (R11765, EC 1.5.1.3). Catalysed by dihydrofolate reductase: folA.
  Naringenin <=> Naringenin 7-O-beta-D-glucoside. Naringenin 7-O-beta-D-glucoside + H2O <=> Naringenin + beta-D-Glucose (R13081, EC 3.2.1.21). Catalysed by beta-glucosidase: bglX-1, bglX-2; beta-glucosidase: LMOL312_0372.
  (S)-4-Hydroxymandelonitrile <=> Dhurrin. Dhurrin + H2O <=> (S)-4-Hydroxymandelonitrile + beta-D-Glucose (R10035, EC 3.2.1.21). Catalysed by beta-glucosidase: bglX-1, bglX-2; beta-glucosidase: LMOL312_0372.
  Reduced FMN <=> FMN. Reduced FMN + NADP+ <=> FMN + NADPH + H+ (R05706, EC 1.5.1.38, 1.5.1.39). Catalysed by FMN reductase: LMOL312_2306; FMN reductase (NADPH): LMOL312_0302, nrfA (LMOL312_0937); FMN reductase [NAD(P)H]: LMOL312_2127.
  Molybdoenzyme molybdenum cofactor <=> Guanylyl molybdenum cofactor. Molybdoenzyme molybdenum cofactor + GTP <=> Guanylyl molybdenum cofactor + Diphosphate (R11581, EC 2.7.7.77). Catalysed by molybdenum cofactor guanylyltransferase: mobA (LMOL312_1039).
  Propanoate <=> Propanoyl-CoA. ATP + Propanoate + CoA <=> AMP + Diphosphate + Propanoyl-CoA (R00925, EC 6.2.1.1). Catalysed by acetyl-CoA synthetase: acsA.
  Propanoate <=> Propanoyl-CoA. Acetyl-CoA + Propanoate <=> Acetate + Propanoyl-CoA (R00928, EC 2.8.3.1). Catalysed by propionate CoA-transferase: pct.
  Propanoate <=> Propanoyl phosphate. ATP + Propanoate <=> ADP + Propanoyl phosphate (R01353, EC 2.7.2.1). Catalysed by acetate kinase: ackA-1, ackA-2.
  D-Tagatose 6-phosphate <=> D-Tagatose 1,6-bisphosphate. D-Tagatose 6-phosphate + ATP <=> D-Tagatose 1,6-bisphosphate + ADP (R03236, EC 2.7.1.11). Catalysed by 6-phosphofructokinase 1: pfk.
  D-Tagatose 1,6-bisphosphate <=> D-Glyceraldehyde 3-phosphate. D-Tagatose 1,6-bisphosphate <=> Glycerone phosphate + D-Glyceraldehyde 3-phosphate (R01069, EC 4.1.2.40). Catalysed by tagatose 1,6-diphosphate aldolase: lacD (LMOL312_0547).
  D-Tagatose 6-phosphate <=> D-Tagatose 1,6-bisphosphate. CTP + D-Tagatose 6-phosphate <=> CDP + D-Tagatose 1,6-bisphosphate (R03237, EC 2.7.1.11). Catalysed by 6-phosphofructokinase 1: pfk.
  D-Tagatose 6-phosphate <=> D-Tagatose 1,6-bisphosphate. UTP + D-Tagatose 6-phosphate <=> UDP + D-Tagatose 1,6-bisphosphate (R03238, EC 2.7.1.11). Catalysed by 6-phosphofructokinase 1: pfk.
